# Cardiolipin Biosynthesis CL(a-15:0/16:0/i-19:0/i-24:0) (SMP0314862)

Organism: Mus musculus
Category: Metabolite Pathway / Metabolic

## Description
Cardiolipin (CL) is an important component of the inner mitochondrial membrane where it constitutes about 20% of the total lipid composition. It is essential for the optimal function of numerous enzymes that are involved in mitochondrial energy metabolism (Wikipedia). Cardiolipin biosynthesis occurs mainly in the mitochondria, but there also exists an alternative synthesis route for CDP-diacylglycerol that takes place in the endoplasmic reticulum. This second route may supplement this pathway. All membrane-localized enzymes are coloured dark green in the image. First, dihydroxyacetone phosphate (or glycerone phosphate) from glycolysis is used by the cytosolic enzyme glycerol-3-phosphate dehydrogenase [NAD(+)] to synthesize sn-glycerol 3-phosphate. Second, the mitochondrial outer membrane enzyme glycerol-3-phosphate acyltransferase esterifies an acyl-group to the sn-1 position of sn-glycerol 3-phosphate to form 1-acyl-sn-glycerol 3-phosphate (lysophosphatidic acid or LPA). Third, the enzyme 1-acyl-sn-glycerol-3-phosphate acyltransferase converts LPA into phosphatidic acid (PA or 1,2-diacyl-sn-glycerol 3-phosphate) by esterifying an acyl-group to the sn-2 position of the glycerol backbone. PA is then transferred to the inner mitochondrial membrane to continue cardiolipin synthesis. Fourth, magnesium-dependent phosphatidate cytidylyltransferase catalyzes the conversion of PA into CDP-diacylglycerol. Fifth, CDP-diacylglycerol--glycerol-3-phosphate 3-phosphatidyltransferase synthesizes phosphatidylglycerophosphate (PGP). Sixth, phosphatidylglycerophosphatase and protein-tyrosine phosphatase dephosphorylates PGP to form phosphatidylglycerol (PG). Last, cardiolipin synthase catalyzes the synthesis of cardiolipin by transferring a phosphatidyl group from a second CDP-diacylglycerol to PG. It requires a divalent metal cation cofactor.

## References
PMID 3027100, PMID 3755721, PMID 3015943, PMID 1721057, PMID 16682971, PMID 16141072